Others in Campylobacter coli 1957
Subsystem of AGORA2 Campylobacter coli 1957, a genome-scale metabolic model of Campylobacter coli 1957, version 2.01. It holds 3 reactions and 4 genes.

reaction | equation | compartment | EC | gene rule | PMID
NADPH protein-disulfide oxidoreductase | NADP+ + Protein dithiol ⇌ H+ + NADPH + Protein disulfide | cytosol | - | CCO65_RS07690 | -
triphosphoribosyl-dephospho-CoA synthase | ATP + Dephospho-CoA + H+ ⇌ Adenine + 2-(5-triphosphoribosyl)-3-dephospho-CoA | cytosol | - | CCO65_RS07035 or WP_002786098.1 | -
Peptide-methionine thioredoxin-disulfide S-oxidoreductase | H2O + Peptide-L-methionine + Oxidized thioredoxin ⇌ Peptide-L-methionine (R)-S-oxide + Reduced thioredoxin | cytosol | - | CCO65_RS08650 | -